One subsystem of filtered-Reactions.tbl (DriesClose/Validation-PaRMMoSaHN), a genome-scale metabolic model of an organism or community that the file does not name: 27 reactions and 4 genes.

1. Dodecanoyl-[acyl-carrier protein]:malonyl-CoA C-acyltransferase(decarboxylating, oxoacyl- and enoyl-reducing), EC 1.3.1.9
   H+ + NADH + (2E)-Dodecenoyl-[acp] → NAD + Dodecanoyl-ACP  (cytosol)
   Genes: EABAIN_02770 or EABAIN_03965

2. (3R)-3-Hydroxybutanoyl-[acyl-carrier-protein] hydro-lyase, EC 4.2.1.59, 4.2.1.58, 4.2.1.60, 4.2.1.61
   (R)-3-Hydroxybutanoyl-[acyl-carrier protein] → H2O + But-2-enoyl-[acyl-carrier protein]  (cytosol)
   Genes: EABAIN_02765 or EABAIN_04210

3. Butyryl-[acyl-carrier protein]:malonyl-CoA C-acyltransferase(decarboxylating, oxoacyl- and enoyl-reducing), EC 1.3.1.9
   H+ + NADH + But-2-enoyl-[acyl-carrier protein] → NAD + Butyryl-ACP  (cytosol)
   Genes: EABAIN_02770 or EABAIN_03965

4. 3-hydroxyacyl-[acyl-carrier-protein] dehydratase (n-C4:0), EC 4.2.1.59, 4.2.1.58, 4.2.1.60, 4.2.1.61
   (R)-3-Hydroxyacyl-[acyl-carrier protein] ⇌ H2O + But-2-enoyl-[acyl-carrier protein]  (cytosol)
   Genes: EABAIN_02765 or EABAIN_04210

5. (3R)-3-Hydroxybutanoyl-[acyl-carrier-protein] hydro-lyase, EC 4.2.1.59, 4.2.1.58, 4.2.1.60, 4.2.1.61
   D-3-Hydroxyhexanoyl-[acp] ⇌ H2O + (2E)-Hexenoyl-[acp]  (cytosol)
   Genes: EABAIN_02765 or EABAIN_03965 or EABAIN_04210

6. Hexanoyl-[acyl-carrier protein]:malonyl-CoA C-acyltransferase(decarboxylating, oxoacyl- and enoyl-reducing), EC 1.3.1.9
   H+ + NADH + (2E)-Hexenoyl-[acp] → NAD + Hexanoyl-ACP  (cytosol)
   Genes: EABAIN_02770 or EABAIN_03965

7. (3R)-3-Hydroxypalmitoyl-[acyl-carrier-protein] hydro-lyase, EC 4.2.1.59, 4.2.1.58, 4.2.1.60, 4.2.1.61
   R-3-hydroxypalmitoyl-acyl-carrierprotein- ⇌ H2O + (2E)-Hexadecenoyl-[acp]  (cytosol)
   Genes: EABAIN_02765 or EABAIN_03965 or EABAIN_04210

8. Hexadecanoyl-[acyl-carrier protein]:malonyl-CoA C-acyltransferase(decarboxylating, oxoacyl- and enoyl-reducing), EC 1.3.1.9
   H+ + NADH + (2E)-Hexadecenoyl-[acp] → NAD + hexadecanoyl-acp  (cytosol)
   Genes: EABAIN_02770 or EABAIN_03965

9. trans hexadecenoyl-[acp] reductase, EC 1.3.1.9
   H+ + NADH + (2E)-Hexadecenoyl-[acp] → NAD + Palmitoyl-ACP  (cytosol)
   Genes: EABAIN_02770

10. (3R)-3-Hydroxybutanoyl-[acyl-carrier-protein] hydro-lyase, EC 4.2.1.59, 4.2.1.58, 4.2.1.60, 4.2.1.61
   (R)-3-Hydroxydecanoyl-[acyl-carrier protein] ⇌ H2O + (2E)-Decenoyl-[acp]  (cytosol)
   Genes: EABAIN_02765 or EABAIN_03965 or EABAIN_04210

11. Decanoyl-[acyl-carrier protein]:malonyl-CoA C-acyltransferase(decarboxylating, oxoacyl- and enoyl-reducing), EC 1.3.1.9
   H+ + NADH + (2E)-Decenoyl-[acp] → NAD + Decanoyl-ACP  (cytosol)
   Genes: EABAIN_02770 or EABAIN_03965

12. (3R)-3-Hydroxybutanoyl-[acyl-carrier-protein] hydro-lyase, EC 4.2.1.59, 4.2.1.58, 4.2.1.60, 4.2.1.61
   (R)-3-Hydroxyoctanoyl-[acyl-carrier protein] → H2O + (2E)-Octenoyl-[acp]  (cytosol)
   Genes: EABAIN_02765 or EABAIN_03965 or EABAIN_04210

13. Octanoyl-[acyl-carrier protein]:malonyl-CoA C-acyltransferase(decarboxylating, oxoacyl- and enoyl-reducing), EC 1.3.1.9
   H+ + NADH + (2E)-Octenoyl-[acp] → NAD + Octanoyl-ACP  (cytosol)
   Genes: EABAIN_02770 or EABAIN_03965

14. (3R)-3-Hydroxypalmitoyl-[acyl-carrier-protein] hydro-lyase, EC 4.2.1.59, 4.2.1.58, 4.2.1.60, 4.2.1.61
   HMA ⇌ H2O + (2E)-Tetradecenoyl-[acp]  (cytosol)
   Genes: EABAIN_02765 or EABAIN_03965 or EABAIN_04210

15. Tetradecanoyl-[acyl-carrier protein]:malonyl-CoA C-acyltransferase(decarboxylating, oxoacyl- and enoyl-reducing), EC 1.3.1.9
   H+ + NADH + (2E)-Tetradecenoyl-[acp] → NAD + Myristoyl-ACP  (cytosol)
   Genes: EABAIN_02770 or EABAIN_03965

16. acyl-[acyl-carrier-protein]:NAD+ oxidoreductase, EC 1.3.1.9
   H+ + NADH + trans-2,3-Dehydroacyl-[acyl-carrier protein] → NAD + Acyl-[acyl-carrier protein]  (cytosol)
   Genes: EABAIN_02770

17. (3R)-3-Hydroxypalmitoyl-[acyl-carrier protein] hydro-lyase, EC 4.2.1.59, 4.2.1.58, 4.2.1.60, 4.2.1.61
   R-3-hydroxypalmitoyl-acyl-carrierprotein- ⇌ H2O + 2-Hexadecenoyl-[acyl-carrier protein]  (cytosol)
   Genes: EABAIN_02765 or EABAIN_04210

18. rxn07579, EC 1.3.1.9
   H+ + NADH + (2E)-Octadecenoyl-[acp] → NAD + Stearoyl-[acyl-carrier protein]  (cytosol)
   Genes: EABAIN_02770

19. 3-hydroxyacyl-[acyl-carrier-protein] dehydratase (n-C12:1), EC 4.2.1.59, 4.2.1.58, 4.2.1.60, 4.2.1.61
   (R)-3-hydroxy-cis-dodec-5-enoyl-[acyl-carrier protein] → H2O + trans-3-cis-5-dodecenoyl-[acyl-carrier protein]  (cytosol)
   Genes: EABAIN_02765 or EABAIN_04210

20. enoyl-[acyl-carrier-protein] reductase (NADH) (n-C12:1), EC 1.3.1.9
   H+ + NADH + trans-3-cis-5-dodecenoyl-[acyl-carrier protein] ⇌ NAD + cis-dodec-5-enoyl-[acyl-carrier protein]  (cytosol)
   Genes: EABAIN_02770

21. 3-hydroxyacyl-[acyl-carrier-protein] dehydratase (n-C14:1), EC 4.2.1.59, 4.2.1.58, 4.2.1.60, 4.2.1.61
   (R)-3-hydroxy-cis-myristol-7-eoyl-[acyl-carrier protein] → H2O + trans-3-cis-7-myristoleoyl-[acyl-carrier protein]  (cytosol)
   Genes: EABAIN_02765 or EABAIN_04210

22. enoyl-[acyl-carrier-protein] reductase (NADH) (n-C14:1), EC 1.3.1.9
   H+ + NADH + trans-3-cis-7-myristoleoyl-[acyl-carrier protein] ⇌ NAD + Tetradecenoyl-ACP  (cytosol)
   Genes: EABAIN_02770

23. 3-hydroxyacyl-[acyl-carrier-protein] dehydratase (n-C16:1), EC 4.2.1.59, 4.2.1.58, 4.2.1.60, 4.2.1.61
   (R)-3-hydroxy-cis-palm-9-eoyl-[acyl-carrier protein] → H2O + trans-3-cis-9-palmitoleoyl-[acyl-carrier protein]  (cytosol)
   Genes: EABAIN_02765 or EABAIN_04210

24. enoyl-[acyl-carrier-protein] reductase (NADH) (n-C16:1), EC 1.3.1.9
   H+ + NADH + trans-3-cis-9-palmitoleoyl-[acyl-carrier protein] ⇌ NAD + Hexadecenoyl-ACP  (cytosol)
   Genes: EABAIN_02770

25. 3-hydroxyacyl-[acyl-carrier-protein] dehydratase (n-C18:0), EC 4.2.1.59, 4.2.1.58, 4.2.1.60, 4.2.1.61
   R-3-Hydroxyoctadecanoyl-acyl-carrierprotein- → H2O + trans-octadec-2-enoyl-[acyl-carrier protein]  (cytosol)
   Genes: EABAIN_02765 or EABAIN_04210

26. 3-hydroxyacyl-[acyl-carrier-protein] dehydratase (n-C18:1), EC 4.2.1.59, 4.2.1.58, 4.2.1.60, 4.2.1.61
   (R)-3-hydroxy-cis-vacc-11-enoyl-[acyl-carrier protein] → H2O + trans-3-cis-11-vacceoyl-[acyl-carrier protein]  (cytosol)
   Genes: EABAIN_02765 or EABAIN_04210

27. enoyl-[acyl-carrier-protein] reductase (NADH) (n-C18:1), EC 1.3.1.9
   H+ + NADH + trans-3-cis-11-vacceoyl-[acyl-carrier protein] ⇌ NAD + Octadecenoyl-ACP  (cytosol)
   Genes: EABAIN_02770

Subsystem: 8-amino-7-oxononanoate biosynthesis IV